One subsystem of AGORA2 Escherichia coli DEC10F, a genome-scale metabolic model of Escherichia coli DEC10F, version 2.01: 28 reactions and 17 genes.

1. oxidoreductase, EC 1.14.13.-
   2-Octaprenyl-3-methyl-6-methoxy-1,4-benzoquinone + Nicotinamide adenine dinucleotide phosphate - reduced + O2 → Water + Nicotinamide adenine dinucleotide phosphate + 2-Octaprenyl-3-methyl-5-hydroxy-6-methoxy-1,4-benzoquinone  (cytosol)
   Genes: 868185.3.1202_16.peg

2. 3-demethylubiquinone-9 3-o-methyltransferase, EC 2.1.1.64
   S-Adenosyl-L-methionine + 2-Octaprenyl-3-methyl-5-hydroxy-6-methoxy-1,4-benzoquinone ⇌ S-Adenosyl-L-homocysteine + Ubiquinone-8  (cytosol)
   Genes: 868185.3.3440_11.peg or 868185.3.3440_11.peg

3. S-adenosylmethione,2-demthylmenaquinone methyltransferase (menaquinone 7)
   S-Adenosyl-L-homocysteine + Menaquinol 7 + Nicotinamide adenine dinucleotide phosphate → 2-Demethylmenaquinone 7 + S-Adenosyl-L-methionine + Nicotinamide adenine dinucleotide phosphate - reduced  (cytosol)

4. 1,4-dihydroxy-2-naphthoate polyprenyltransferase, EC 2.5.1.74
   2-Demethylmenaquinone 7 + Carbon dioxide + Nicotinamide adenine dinucleotide - reduced + Diphosphate → 1,4-Dihydroxy-2-naphthoate + all-trans-Heptaprenyl diphosphate + Nicotinamide adenine dinucleotide  (cytosol)

5. 1,4-dihydroxy-2-naphthoate octaprenyltransferase
   1,4-Dihydroxy-2-naphthoate + all-trans-Octaprenyl diphosphate → 2-Demethylmenaquinone 8 + Carbon dioxide + proton + Diphosphate  (cytosol)
   Genes: 868185.3.4978.peg

6. S-adenosylmethione:2-demthylmenaquinone methyltransferase (menaquinone 8)
   2-Demethylmenaquinone 8 + S-Adenosyl-L-methionine ⇌ S-Adenosyl-L-homocysteine + proton + Menaquinone 8  (cytosol)
   Genes: 868185.3.5084.peg

7. 1,4-dihydroxy-2-naphthoate octaprenyltransferase, EC 2.5.1.74
   1,4-Dihydroxy-2-naphthoate + proton + all-trans-Octaprenyl diphosphate → 2-Demethylmenaquinol 8 + Carbon dioxide + Diphosphate  (cytosol)

8. S-adenosylmethione:2-demthylmenaquinole methyltransferase (menaquinone 8), EC 2.1.1.163
   2-Demethylmenaquinol 8 + S-Adenosyl-L-methionine → S-Adenosyl-L-homocysteine + proton + Menaquinol 8  (cytosol)

9. 3-Dimethylubiquinonol 3-methyltransferase, EC 2.1.1.64
   2-Octaprenyl-3-methyl-5-hydroxy-6-methoxy-1,4-benzoquinol + S-Adenosyl-L-methionine → S-Adenosyl-L-homocysteine + proton + Ubiquinol-8  (cytosol)

10. 2-octaprenyl-6-hydroxyphenol methylase, EC 2.1.1.222, 2.1.1.64
   2-Octaprenyl-6-hydroxyphenol + S-Adenosyl-L-methionine → 2-Octaprenyl-6-methoxyphenol + S-Adenosyl-L-homocysteine + proton  (cytosol)
   Genes: 868185.3.3440_11.peg or 868185.3.3440_11.peg

11. 2-octaprenyl-6-methoxyphenol hydroxylase, EC 1.14.13.-
   2-Octaprenyl-6-methoxyphenol + O2 → 2-Octaprenyl-6-methoxy-1,4-benzoquinone + Water  (cytosol)
   Genes: 868185.3.4125.peg

12. 2-octaprenyl-6-methoxyphenol hydroxylase (anaerobic), EC 1.14.13.-
   2-Octaprenyl-6-methoxyphenol + 2 ATP + 3 Water + Nicotinamide adenine dinucleotide → 2-Octaprenyl-6-methoxy-1,4-benzoquinol + 2 ADP + 3 proton + Nicotinamide adenine dinucleotide - reduced + 2 hydrogenphosphate  (cytosol)

13. 2-Octaprenyl-6-methoxy-benzoquinol methylase, EC 2.1.1.201
   2-Octaprenyl-6-methoxy-1,4-benzoquinol + S-Adenosyl-L-methionine → 2-Octaprenyl-3-methyl-6-methoxy- 1,4-benzoquinol + S-Adenosyl-L-homocysteine + proton  (cytosol)

14. 2-Octaprenyl-3-methyl-6-methoxy-1,4-benzoquinol hydroxylase (anaerobic), EC 1.14.13.-
   2-Octaprenyl-3-methyl-6-methoxy- 1,4-benzoquinol + 2 ATP + 3 Water + Nicotinamide adenine dinucleotide → 2-Octaprenyl-3-methyl-5-hydroxy-6-methoxy-1,4-benzoquinol + 2 ADP + 3 proton + Nicotinamide adenine dinucleotide - reduced + 2 hydrogenphosphate  (cytosol)

15. Chorismate pyruvate lyase, EC 4.1.3.40
   chorismate → 4-hydroxybenzoate + Pyruvate  (cytosol)
   Genes: 868185.3.5503_1.peg

16. Hydroxybenzoate octaprenyltransferase, EC 2.5.1.39
   4-hydroxybenzoate + all-trans-Octaprenyl diphosphate → 3-Octaprenyl-4-hydroxybenzoate + Diphosphate  (cytosol)
   Genes: 868185.3.5504_4.peg

17. Octaprenyl-hydroxybenzoate decarboxylase, EC 4.1.1.-
   3-Octaprenyl-4-hydroxybenzoate + proton → 2-Octaprenylphenol + Carbon dioxide  (cytosol)
   Genes: 868185.3.5076_6.peg

18. R04987, EC 1.14.13.-
   2-Octaprenylphenol + proton + Nicotinamide adenine dinucleotide phosphate - reduced + O2 → 2-Octaprenyl-6-hydroxyphenol + Water + Nicotinamide adenine dinucleotide phosphate  (cytosol)
   Genes: 868185.3.4124.peg

19. 2-Octaprenylphenol hydroxylase (anaerobic)
   2-Octaprenylphenol + 2 ATP + 3 Water + Nicotinamide adenine dinucleotide → 2-Octaprenyl-6-hydroxyphenol + 2 ADP + 3 proton + Nicotinamide adenine dinucleotide - reduced + 2 hydrogenphosphate  (cytosol)

20. 2 succinyl 6 hydroxy 2 4 cyclohexadiene 1 carboxylate synthase, EC 4.2.99.20, 2.2.1.9
   2-Oxoglutarate + proton + Isochorismate ⇌ 2-Succinyl-6-hydroxy-2,4-cyclohexadiene-1-carboxylate + Carbon dioxide + Pyruvate  (cytosol)

21. O-succinylbenzoate-CoA synthase, EC 4.2.1.-
   2-Succinyl-6-hydroxy-2,4-cyclohexadiene-1-carboxylate → Water + o-Succinylbenzoate  (cytosol)
   Genes: 868185.3.3468.peg

22. o-succinylbenzoate-CoA ligase, EC 6.2.1.26
   ATP + Coenzyme A + o-Succinylbenzoate → AMP + Diphosphate + O-Succinylbenzoyl-CoA  (cytosol)
   Genes: 868185.3.3467.peg

23. 1,4-dihydroxy-2-naphthoyl-CoA synthase
   proton + O-Succinylbenzoyl-CoA → 1,4-Dihydroxy-2-naphthoyl-CoA + Water  (cytosol)
   Genes: BD14_RS11280

24. 1,4-dihydroxy-2-naphthoyl-CoA hydrolase
   1,4-Dihydroxy-2-naphthoyl-CoA + Water → Coenzyme A + 1,4-Dihydroxy-2-naphthoate + proton  (cytosol)
   Genes: 868185.3.2522.peg

25. naphthoate synthase, EC 4.1.3.36
   O-Succinylbenzoyl-CoA → Coenzyme A + 1,4-Dihydroxy-2-naphthoate  (cytosol)
   Genes: 868185.3.3469.peg

26. isochorismate synthase, EC 5.4.99.6
   chorismate ⇌ Isochorismate  (cytosol)
   Genes: 868185.3.3472.peg

27. 2-succinyl-5-enolpyruvyl-6-hydroxy-3-cyclohexene-1-carboxylic-acid synthase, EC 2.2.1.9
   2-Oxoglutarate + proton + Isochorismate → 2-Succinyl-5-enolpyruvyl-6-hydroxy-3-cyclohexene-1-carboxylate + Carbon dioxide  (cytosol)
   Genes: 868185.3.3471.peg

28. 2-succinyl-6-hydroxy-2,4-cyclohexadiene-1-carboxylate synthase, EC 4.2.99.20
   2-Succinyl-5-enolpyruvyl-6-hydroxy-3-cyclohexene-1-carboxylate → 2-Succinyl-6-hydroxy-2,4-cyclohexadiene-1-carboxylate + Pyruvate  (cytosol)
   Genes: 868185.3.3470.peg

Subsystem: Ubiquinone and other terpenoid-quinone biosynthesis